Xenobiotics metabolism in Lactobacillus paracasei M36
Subsystem of AGORA2 Lactobacillus paracasei M36, a genome-scale metabolic model of Lactobacillus paracasei M36, version 2.01. It holds 32 reactions and 30 genes.
Reactions are grouped by the subsystem they have in other AGORA2 strains.

- 5-Aminoimidazole + CO2 <-> 4-Amino-5-imidazolecarboxylic acid + H+ in the cytoplasm. 5-Amino-4-imidazole carboxylate synthase, encoded by WP_003581415.1.
- Aldophosphamide + H+ + NADH <-> Alcophosphamide + NAD+ in the cytoplasm. alcophosphamide:NAD+ oxidoreductase, encoded by LCAM36_RS00985 or LCAM36_RS10130 or WP_003569211.1 or LCAM36_RS03205.
- N(alpha)-Benzyloxycarbonyl-L-leucine + H2O + H+ <-> Hydroxymethylbenzene|Phenylcarbinol|Phenylmethanol|Benzenemethanol|alpha-Hydroxytoluene|Benzyl alcohol + CO2 + L-leucine in the cytoplasm. N(alpha)-Benzyloxycarbonyl-L-leucine urethanehydrolase, encoded by WP_003579328.1 or LCAM36_RS06055.
- H2O + NAD+ + o-Formylbenzoic acid <-> 2 H+ + NADH + Phthalate in the cytoplasm. 2-carboxybenzaldehyde dehydrogenase, encoded by LCAM36_RS13880 or WP_003577304.1.
- 2-Hydroxymuconate semialdehyde + CO2 <-> 3-Carboxy-2-hydroxymuconate semialdehyde + H+ in the cytoplasm. 3-Carboxy-2-hydroxymuconate semialdehyde decarboxylase, encoded by WP_003581415.1.
- Bis(4-chlorophenyl)methane + CO2 <-> Bis(4-chlorophenyl)acetate + H+ in the cytoplasm. Bis(4-chlorophenyl)methane carboxylase, encoded by WP_003581415.1.
- cis-3-Chloro-2-propene-1-ol + NAD+ <-> cis-3-Chloroallyl aldehyde + H+ + NADH in the cytoplasm. cis-3-Chloro-2-propene-1-ol:NAD+ oxidoreductase, encoded by LCAM36_RS10130 or LCAM36_RS00985 or LCAM36_RS03205 or WP_003569211.1.
- Cyclopropylmelamine + H2O + H+ <-> N-Cyclopropylammeline + Ammonium in the cytoplasm. Cyromazine hydrolase, encoded by LCAM36_RS06400.
- N-Cyclopropylammeline + H2O + H+ <-> N-Cyclopropylammelide + Ammonium in the cytoplasm. N-Cyclopropylammeline Hydrolase, encoded by LCAM36_RS06400.
- N-Cyclopropylammelide + H2O + H+ <-> Cyanuric acid + Cyclopropylamine in the cytoplasm. N-Cyclopropylammelide Hydrolase, encoded by LCAM36_RS06400.
- Dichloromethane + H2O <-> 2 Hydrochloric Acid + formaldehyde in the cytoplasm. Dichloromethane chloride-lyase (chloride-hydrolysing), encoded by WP_003564144.1 or LCAM36_RS09490.
- formaldehyde + Mycothiol + NAD+ <-> H+ + NADH + S-Formylmycothiol in the cytoplasm. formaldehyde:NAD+ oxidoreductase (mycothiol-formylating), encoded by LCAM36_RS13880 or WP_003577304.1.
- 5-Deoxy-5-fluorocytidine + H2O + H+ <-> 5-Deoxy-5-fluorouridine + Ammonium in the cytoplasm. 5-deoxy-5-fluorocytidine aminohydrolase, encoded by LCAM36_RS05630.
- N-Formimino-L-aspartate <-> H2O + Imidazolone acetate in the cytoplasm. N-Formimino-L-aspartate hydroxylase, encoded by LCAM36_RS02905 or WP_003588647.1.
- 5-Fluorouracil + H+ + 5-Phospho-alpha-D-ribose 1-diphosphate <-> 5-Fluorouridine monophosphate + Diphosphate in the cytoplasm. 5-fluorouridine monophosphate:diphosphate phospho-alpha-D-ribosyl-transferase, encoded by LCAM36_RS05075 or WP_003584861.1.
- ATP + Guanidinoethyl methyl phosphate <-> ADP + H+ + N-Phosphoguanidinoethyl methyl phosphate in the cytoplasm. ATP:guanidinoethyyl-methyl-phosphate phosphotransferase, encoded by LCAM36_RS01730.
- H2O + 2-(2-Hydroxyphenyl)benzenesulfinate <-> 2-Hydroxybiphenyl + H+ + Sulfite in the cytoplasm. 2-hydroxybiphenyl-2-sulfinate sulfohydrolase, encoded by WP_003587527.1 or LCAM36_RS01415 or LCAM36_RS11645 or LCAM36_RS09110.
- epsilon-Caprolactam + H2O <-> 6-Aminohexanoate in the cytoplasm. 2-Hydroxy-cyclohexan-1-one amidohydrolase, encoded by WP_003588647.1 or LCAM36_RS02905.
- H+ + 2-Hydroxy-1,3-benzenedicarboxylic acid <-> CO2 + Salicylic acid, o-Hydroxybenzoic acid in the cytoplasm. 2-Hydroxyisophthalate Decarboxylase, encoded by WP_003581415.1.
- Chloral Hydrate + H+ + NADH -> Trichloroethanol + H2O + NAD+ in the cytoplasm. Trichloroethanol:NAD+ Oxidoreductase (EC 1.1.1.1), encoded by LCAM36_RS03205 or WP_003569211.1 or LCAM36_RS10130 or LCAM36_RS00985.
- 2-Hydroxy-4-hydroxymethyl-benzaldehyde + H2O + NAD+ <-> 4-Hydroxymethylsalicylate + 2 H+ + NADH in the cytoplasm. 4-Hydroxymethylsalicylaldehyde: NAD+ Oxidoreductase, encoded by LCAM36_RS13880 or WP_003577304.1.
- 1-Hydroxy-2-naphthaldehyde + H2O + NAD+ <-> 1-Hydroxy-2-naphthoate + 2 H+ + NADH in the cytoplasm. 1-Hydroxy-2-naphthaldehyde: NAD+ Oxidoreductase, encoded by WP_003577304.1 or LCAM36_RS13880.
- 4-Hydroxy-5-phenyltetrahydro-1,3-oxazin-2-one + NAD+ <-> 5-Phenyl-1,3-oxazinane-2,4-dione + H+ + NADH in the cytoplasm. 4-hydroxy-5-phenyltetrahydro-1,3-oxazin-2-one:NAD+ oxidoreductase, encoded by LCAM36_RS00985 or LCAM36_RS10130 or WP_003569211.1 or LCAM36_RS03205.
- ATP + Deoxy-5-methylcytidylate <-> 5-Methyldeoxycytidine diphosphate + ADP in the cytoplasm. ATP:5-methyldeoxycytidine-5-phosphate phosphotransferase, encoded by WP_003565806.1.
- H2O + 2-Hydroxy-3-methylbenzaldehyde + NAD+ <-> 3-Methylsalicylate + 2 H+ + NADH in the cytoplasm. 3-Methylsalicylaldehyde: NAD+ Oxidoreductase, encoded by LCAM36_RS13880 or WP_003577304.1.
- 1-Naphthaldehyde + H2O + NAD+ <-> alpha-Naphthoic acid + 2 H+ + NADH in the cytoplasm. 1-Naphthaldehyde: NAD+ Oxidoreductase, encoded by WP_003577304.1 or LCAM36_RS13880.
- 2-Naphthaldehyde + H2O + NAD+ <-> beta-Naphthoic acid + 2 H+ + NADH in the cytoplasm. 2-Naphthaldehyde: NAD+ Oxidoreductase, encoded by WP_003577304.1 or LCAM36_RS13880.
- 2-Phenyl-1,3-propanediol monocarbamate + NAD+ <-> 3-Carbamoyl-2-phenylpropionaldehyde + H+ + NADH in the cytoplasm. 2-phenyl-1,3-propanediol monocarbamate:NAD+ oxidoreductase, encoded by LCAM36_RS00985 or LCAM36_RS10130 or WP_003569211.1 or LCAM36_RS03205.
- ATP + Streptomycin <-> ADP + Streptomycin 6-phosphate in the cytoplasm. ATP:streptomycin 6-phosphotransferase, encoded by LCAM36_RS07735.
- NAD+ + trans-3-Chloro-2-propene-1-ol <-> H+ + NADH + trans-3-Chloroallyl aldehyde in the cytoplasm. trans-3-Chloro-2-propene-1-ol:NAD+ oxidoreductase, encoded by WP_003569211.1 or LCAM36_RS03205 or LCAM36_RS00985 or LCAM36_RS10130.
- 6-Thioinosine 5-monophosphate + H2O + NAD+ <-> 6-Thioxanthine 5-monophosphate + H+ + NADH in the cytoplasm. 6-thioinosine 5-monophosphate:NAD+ oxidoreductase, encoded by WP_003562953.1.
- ATP + Viomycin <-> ADP + H+ + O-Phosphoviomycin in the cytoplasm. ATP:viomycin O-phosphotransferase, encoded by LCAM36_RS06255 or WP_003585117.1 or WP_003570166.1 or WP_003565665.1 or WP_003564476.1.